A KEGG organism pathway
Organism: Agromyces protaetiae (Prokaryotes > Bacteria > Actinomycetota > Agromyces)
Derived from the reference map by orthology, which does not show that the pathway is active here.
Only part of this genome's gene assignments is listed here. (part 2 of 2)

Further reactions
L-Tyrosine <=> 3-(4-Hydroxyphenyl)pyruvate. L-Tyrosine + 2-Oxoglutarate <=> 3-(4-Hydroxyphenyl)pyruvate + L-Glutamate (R00734, EC 2.6.1.1, 2.6.1.9). Catalysed by aspartate aminotransferase: ET445_01390; histidinol-phosphate aminotransferase: ET445_04295.
Isopentenyl diphosphate + Geranyl diphosphate <=> 2-cis,6-trans-Farnesyl diphosphate. Geranyl diphosphate + Isopentenyl diphosphate <=> 2-cis,6-trans-Farnesyl diphosphate + Diphosphate (R08528, EC 2.5.1.68). Catalysed by short-chain Z-isoprenyl diphosphate synthase: ET445_09195.
Dimethylallyl diphosphate <=> tRNA containing 6-isopentenyladenosine. Dimethylallyl diphosphate + tRNA adenine <=> Diphosphate + tRNA containing 6-isopentenyladenosine (R01122, EC 2.5.1.75). Catalysed by tRNA dimethylallyltransferase: miaA (ET445_14255).
Dimethylallyl diphosphate <=> 1-Hydroxy-2-methyl-2-butenyl 4-diphosphate. Dimethylallyl diphosphate + 2 Oxidized ferredoxin + H2O <=> 1-Hydroxy-2-methyl-2-butenyl 4-diphosphate + 2 Reduced ferredoxin + 2 H+ (R08210, EC 1.17.7.4). Catalysed by 4-hydroxy-3-methylbut-2-en-1-yl diphosphate reductase: ET445_09235.
2-Oxoglutarate <=> Succinyl-CoA. 2-Oxoglutarate + CoA + NAD+ <=> Succinyl-CoA + CO2 + NADH + H+ (R08549, EC 1.2.1.105). Catalysed by dihydrolipoyl dehydrogenase: lpdA; multifunctional 2-oxoglutarate metabolism enzyme: ET445_15525.
L-Glutamate <=> 2-Oxoglutarate. 2 L-Glutamate + NADP+ <=> L-Glutamine + 2-Oxoglutarate + NADPH + H+ (R00114, EC 1.4.1.13). Catalysed by glutamate synthase (NADPH) large chain: gltB (ET445_11900); glutamate synthase (NADPH) small chain: ET445_11905.
L-Glutamate <=> L-Glutamyl 5-phosphate. ATP + L-Glutamate <=> ADP + L-Glutamyl 5-phosphate (R00239, EC 2.7.2.11). Catalysed by glutamate 5-kinase: proB (ET445_12170).
L-Glutamate <=> N-Acetyl-L-glutamate. Acetyl-CoA + L-Glutamate <=> CoA + N-Acetyl-L-glutamate (R00259, EC 2.3.1.1). Catalysed by amino-acid N-acetyltransferase: ET445_06775; glutamate N-acetyltransferase / amino-acid N-acetyltransferase: argJ (ET445_14105).
Coproporphyrinogen III <=> Coproporphyrin III. Coproporphyrinogen III + 3 Oxygen <=> Coproporphyrin III + 3 Hydrogen peroxide (R04178, EC 1.3.3.15). Catalysed by protoporphyrinogen/coproporphyrinogen III oxidase: ET445_03035.
Heme <=> Heme O. Heme + H2O + trans,trans-Farnesyl diphosphate <=> Heme O + Diphosphate (R07411, EC 2.5.1.141). Catalysed by heme o synthase: ET445_12035.
Heme O <=> Heme A. Heme O + H2O + 2 Acceptor <=> Heme A + 2 Reduced acceptor (R07412, EC 1.17.99.9). Catalysed by heme a synthase: ET445_12040.
Heme <=> Biliverdin. Heme + 6 Reduced ferredoxin + 3 Oxygen + 6 H+ <=> Biliverdin + Fe2+ + CO + 6 Oxidized ferredoxin + 3 H2O (R11579, EC 1.14.15.20). Catalysed by heme oxygenase (biliverdin-producing, ferredoxin): ET445_10140.
3-Phospho-D-glycerate <=> 3-Phospho-D-glyceroyl phosphate. ATP + 3-Phospho-D-glycerate <=> ADP + 3-Phospho-D-glyceroyl phosphate (R01512, EC 2.7.2.3). Catalysed by phosphoglycerate kinase: ET445_11985.
3-Phospho-D-glycerate <=> 3-Phosphonooxypyruvate. 3-Phospho-D-glycerate + NAD+ <=> 3-Phosphonooxypyruvate + NADH + H+ (R01513, EC 1.1.1.95). Catalysed by D-3-phosphoglycerate dehydrogenase / 2-oxoglutarate reductase: ET445_10455, ET445_10665.
L-Serine <=> Pyruvate. L-Serine <=> Pyruvate + Ammonia (R00220, EC 4.3.1.19). Catalysed by threonine dehydratase: ET445_09170.
L-Serine <=> O-Phospho-L-serine. O-Phospho-L-serine + H2O <=> L-Serine + Orthophosphate (R00582, EC 3.1.3.3). Catalysed by phosphoserine phosphatase: serB (ET445_12305).
O-Phospho-L-serine <=> 3-Phosphonooxypyruvate. O-Phospho-L-serine + 2-Oxoglutarate <=> 3-Phosphonooxypyruvate + L-Glutamate (R04173, EC 2.6.1.52). Catalysed by phosphoserine aminotransferase: ET445_08170.
L-Serine <=> L-Cysteine. L-Serine + Hydrogen sulfide <=> L-Cysteine + H2O (R00891, EC 4.2.1.22). Catalysed by cystathionine beta-synthase: ET445_00885.
L-Serine <=> L-Cystathionine. L-Serine + L-Homocysteine <=> L-Cystathionine + H2O (R01290, EC 4.2.1.22). Catalysed by cystathionine beta-synthase: ET445_00885.
L-Cystathionine <=> L-Homocysteine. L-Cystathionine + H2O <=> L-Homocysteine + Ammonia + Pyruvate (R01286, EC 4.4.1.13). Catalysed by cysteine-S-conjugate beta-lyase: ET445_07450.
L-Homocysteine <=> L-Methionine. 5-Methyltetrahydrofolate + L-Homocysteine <=> Tetrahydrofolate + L-Methionine (R00946, EC 2.1.1.13). Catalysed by 5-methyltetrahydrofolate--homocysteine methyltransferase: ET445_01910.
2-(2'-Methylthio)ethylmalic acid <=> 3-(2'-Methylthio)ethylmalic acid (R08620, EC 4.2.1.170). Catalysed by 3-isopropylmalate/(R)-2-methylmalate dehydratase large subunit: leuC.
2-Oxo-5-methylthiopentanoic acid <=> Homomethionine. 2-Oxo-5-methylthiopentanoic acid + L-Amino acid <=> Homomethionine + 2-Oxo acid (R08622, EC 2.6.1.-). Catalysed by branched-chain amino acid aminotransferase: ET445_10465.
L-Homocysteine <=> L-Methionine. 5-Methyltetrahydropteroyltri-L-glutamate + L-Homocysteine <=> Tetrahydropteroyltri-L-glutamate + L-Methionine (R04405, EC 2.1.1.14). Catalysed by 5-methyltetrahydropteroyltriglutamate--homocysteine methyltransferase: metE (ET445_14230).
D-Glycerate <=> 2-Phospho-D-glycerate. D-Glycerate + ATP <=> 2-Phospho-D-glycerate + ADP (R08572, EC 2.7.1.165). Catalysed by glycerate 2-kinase: ET445_00010.
2-Phospho-D-glycerate <=> Phosphoenolpyruvate. 2-Phospho-D-glycerate <=> Phosphoenolpyruvate + H2O (R00658, EC 4.2.1.11). Catalysed by enolase 1/2/3: ET445_09075.
2-Phospho-D-glycerate <=> 3-Phospho-D-glycerate (R01518, EC 5.4.2.11). Catalysed by 2,3-bisphosphoglycerate-dependent phosphoglycerate mutase: ET445_08005, ET445_09960.
Ammonia <=> L-Glutamine. L-Glutamine + H2O <=> L-Glutamate + Ammonia (R00256, EC 3.5.1.2, 6.3.5.5). Catalysed by glutaminase: glsA (ET445_05135); carbamoyl-phosphate synthase small subunit: carA.
Acarbose <=> Acarbose 7IV-phosphate. ATP + Acarbose <=> ADP + Acarbose 7IV-phosphate (R11184, EC 2.7.1.187). Catalysed by acarbose 7IV-phosphotransferase: ET445_02195.
L-Proline <=> (S)-1-Pyrroline-5-carboxylate. L-Proline + NAD+ <=> (S)-1-Pyrroline-5-carboxylate + NADH + H+ (R01248, EC 1.5.1.2). Catalysed by pyrroline-5-carboxylate reductase: ET445_02105.
L-Proline <=> (S)-1-Pyrroline-5-carboxylate. L-Proline + NADP+ <=> (S)-1-Pyrroline-5-carboxylate + NADPH + H+ (R01251, EC 1.5.1.2). Catalysed by pyrroline-5-carboxylate reductase: ET445_02105.
L-Proline <=> (S)-1-Pyrroline-5-carboxylate. L-Proline + Quinone <=> (S)-1-Pyrroline-5-carboxylate + Hydroquinone (R01253, EC 1.5.5.2). Catalysed by RHH-type transcriptional regulator, proline utilization regulon repressor / proline dehydrogenase / delta 1-pyrroline-5-carboxylate dehydrogenase: ET445_02775.
ATP + Glycerol <=> ADP + sn-Glycerol 3-phosphate (R00847, EC 2.7.1.30). Catalysed by glycerol kinase: glpK (ET445_12660).
Links sn-Glycerol 3-phosphate and Glycerol. sn-Glycerol 3-phosphate + H2O <=> Glycerol + Orthophosphate (R00841, EC 3.1.3.21). Catalysed by glycerol-1-phosphatase: ET445_14040.
Links D-Glyceraldehyde and D-Glycerate. D-Glyceraldehyde + NAD+ + H2O <=> D-Glycerate + NADH + H+ (R01752, EC 1.2.1.3). Catalysed by aldehyde dehydrogenase (NAD+): ET445_14775.
Phosphatidate <=> CDP-diacylglycerol. CTP + Phosphatidate <=> Diphosphate + CDP-diacylglycerol (R01799, EC 2.7.7.41). Catalysed by phosphatidate cytidylyltransferase: ET445_11090.
Phosphatidate <=> 1-Acyl-sn-glycerol 3-phosphate. Phosphatidate + CoA <=> 1-Acyl-sn-glycerol 3-phosphate + Acyl-CoA (R02241, EC 2.3.1.51). Catalysed by 1-acyl-sn-glycerol-3-phosphate acyltransferase: ET445_13475, ET445_15025.
Phosphatidylcholine <=> 1,2-Diacyl-sn-glycerol. Phosphatidylcholine + H2O <=> 1,2-Diacyl-sn-glycerol + Choline phosphate (R01312, EC 3.1.4.3). Catalysed by phospholipase C: ET445_11170.
1,2-Diacyl-sn-glycerol <=> Phosphatidate. ATP + 1,2-Diacyl-sn-glycerol <=> ADP + Phosphatidate (R02240, EC 2.7.1.107). Catalysed by diacylglycerol kinase (ATP): ET445_02435, ET445_10775.
Links Triacylglycerol and 1,2-Diacyl-sn-glycerol. Triacylglycerol + CoA <=> 1,2-Diacyl-sn-glycerol + Acyl-CoA (R02251, EC 2.3.1.20). Catalysed by wax synthase / diacylglycerol O-acyltransferase: ET445_16490.
Phosphatidylethanolamine <=> 1,2-Diacyl-sn-glycerol. Phosphatidylethanolamine + H2O <=> 1,2-Diacyl-sn-glycerol + Ethanolamine phosphate (R02052, EC 3.1.4.3). Catalysed by phospholipase C: ET445_11170.
ADP <=> ATP. ATP + NDP <=> ADP + Nucleoside triphosphate (R00331, EC 2.7.4.6). Catalysed by nucleoside-diphosphate kinase: ET445_12135.
L-Glutamate 5-semialdehyde <=> L-Glutamyl 5-phosphate. L-Glutamate 5-semialdehyde + Orthophosphate + NADP+ <=> L-Glutamyl 5-phosphate + NADPH + H+ (R03313, EC 1.2.1.41). Catalysed by glutamate-5-semialdehyde dehydrogenase: ET445_12175.
N-Acetyl-L-glutamate 5-semialdehyde <=> N-Acetyl-L-glutamate 5-phosphate. N-Acetyl-L-glutamate 5-semialdehyde + Orthophosphate + NADP+ <=> N-Acetyl-L-glutamate 5-phosphate + NADPH + H+ (R03443, EC 1.2.1.38). Catalysed by N-acetyl-gamma-glutamyl-phosphate reductase: ET445_14110.
L-Ornithine <=> Putrescine. L-Ornithine <=> Putrescine + CO2 (R00670, EC 4.1.1.17). Catalysed by ornithine decarboxylase: ET445_07660.
sn-Glycerol 3-phosphate <=> Glycerone phosphate. sn-Glycerol 3-phosphate + NAD+ <=> Glycerone phosphate + NADH + H+ (R00842, EC 1.1.1.94). Catalysed by glycerol-3-phosphate dehydrogenase (NAD(P)+): ET445_10860.
sn-Glycerol 3-phosphate <=> Glycerone phosphate. sn-Glycerol 3-phosphate + NADP+ <=> Glycerone phosphate + NADPH + H+ (R00844, EC 1.1.1.94). Catalysed by glycerol-3-phosphate dehydrogenase (NAD(P)+): ET445_10860.
sn-Glycerol 3-phosphate <=> Glycerone phosphate. sn-Glycerol 3-phosphate + FAD <=> Glycerone phosphate + FADH2 (R00848, EC 1.1.5.3). Catalysed by glycerol-3-phosphate dehydrogenase: ET445_16125.
D-Ribulose 5-phosphate <=> D-Xylulose 5-phosphate (R01529, EC 5.1.3.1). Catalysed by ribulose-phosphate 3-epimerase: rpe (ET445_11845).
2-Polyprenyl-6-methoxy-1,4-benzoquinone <=> 2-Polyprenyl-3-methyl-6-methoxy-1,4-benzoquinone. 2-Polyprenyl-6-methoxy-1,4-benzoquinone + S-Adenosyl-L-methionine <=> 2-Polyprenyl-3-methyl-6-methoxy-1,4-benzoquinone + S-Adenosyl-L-homocysteine (R08774). Catalysed by demethylmenaquinone methyltransferase / 2-methoxy-6-polyprenyl-1,4-benzoquinol methylase: ET445_01850.
D-Fructose 6-phosphate <=> D-Fructose 1,6-bisphosphate. ATP + D-Fructose 6-phosphate <=> ADP + D-Fructose 1,6-bisphosphate (R00756, EC 2.7.1.11). Catalysed by ATP-dependent phosphofructokinase / diphosphate-dependent phosphofructokinase: ET445_14725.
D-Fructose 1,6-bisphosphate <=> Glycerone phosphate + D-Glyceraldehyde 3-phosphate (R01068, EC 4.1.2.13). Catalysed by fructose-bisphosphate aldolase, class II: ET445_07775, fbaA (ET445_09260).
D-Glyceraldehyde 3-phosphate <=> Glycerone phosphate (R01015, EC 5.3.1.1). Catalysed by triosephosphate isomerase (TIM): ET445_11990.
D-Glyceraldehyde 3-phosphate <=> 3-Phospho-D-glyceroyl phosphate. D-Glyceraldehyde 3-phosphate + Orthophosphate + NAD+ <=> 3-Phospho-D-glyceroyl phosphate + NADH + H+ (R01061, EC 1.2.1.12). Catalysed by glyceraldehyde 3-phosphate dehydrogenase (phosphorylating): gap (ET445_06070), gap (ET445_11980).
D-Glyceraldehyde 3-phosphate + D-Fructose 6-phosphate <=> D-Erythrose 4-phosphate + D-Xylulose 5-phosphate. D-Fructose 6-phosphate + D-Glyceraldehyde 3-phosphate <=> D-Erythrose 4-phosphate + D-Xylulose 5-phosphate (R01067, EC 2.2.1.1). Catalysed by transketolase: ET445_12030.
D-Glyceraldehyde 3-phosphate + Sedoheptulose 7-phosphate <=> D-Xylulose 5-phosphate + D-Ribose 5-phosphate. Sedoheptulose 7-phosphate + D-Glyceraldehyde 3-phosphate <=> D-Ribose 5-phosphate + D-Xylulose 5-phosphate (R01641, EC 2.2.1.1). Catalysed by transketolase: ET445_12030.
D-Ribose 5-phosphate <=> D-Ribulose 5-phosphate (R01056, EC 5.3.1.6). Catalysed by ribose 5-phosphate isomerase B: ET445_11365.
D-Glyceraldehyde 3-phosphate + Sedoheptulose 7-phosphate <=> D-Erythrose 4-phosphate + D-Fructose 6-phosphate. Sedoheptulose 7-phosphate + D-Glyceraldehyde 3-phosphate <=> D-Erythrose 4-phosphate + D-Fructose 6-phosphate (R08575, EC 2.2.1.2). Catalysed by transaldolase: tal (ET445_12025).
D-Fructose 6-phosphate <=> D-Fructose 1,6-bisphosphate. D-Fructose 1,6-bisphosphate + H2O <=> D-Fructose 6-phosphate + Orthophosphate (R00762, EC 3.1.3.11). Catalysed by fructose-1,6-bisphosphatase II: ET445_09265, glpX (ET445_09270).
D-Fructose 6-phosphate <=> D-Fructose 1,6-bisphosphate. Diphosphate + D-Fructose 6-phosphate <=> Orthophosphate + D-Fructose 1,6-bisphosphate (R00764, EC 2.7.1.90). Catalysed by ATP-dependent phosphofructokinase / diphosphate-dependent phosphofructokinase: ET445_14725.
L-2-Aminoadipate <=> 2-Oxoadipate. L-2-Aminoadipate + 2-Oxoglutarate <=> 2-Oxoadipate + L-Glutamate (R01939, EC 2.6.1.39). Catalysed by 2-aminoadipate transaminase: ET445_03975.
2-Oxoadipate <=> Glutaryl-CoA. 2-Oxoadipate + CoA + NAD+ <=> Glutaryl-CoA + CO2 + NADH + H+ (R01933, EC 1.2.1.-). Catalysed by dihydrolipoyl dehydrogenase: lpdA.
Glutaryl-CoA <=> Crotonoyl-CoA. Glutaryl-CoA + Electron-transferring flavoprotein <=> Crotonoyl-CoA + Reduced electron-transferring flavoprotein + CO2 (R02488, EC 1.3.8.6). Catalysed by glutaryl-CoA dehydrogenase: ET445_01285, ET445_01330, ET445_15730.
Deacetylcephalosporin C <=> Cephalosporin C. Cephalosporin C + H2O <=> Deacetylcephalosporin C + Acetate (R03062, EC 3.1.1.41). Catalysed by cephalosporin-C deacetylase: ET445_02090, ET445_03395.
Indole <=> L-Tryptophan. L-Serine + Indole <=> L-Tryptophan + H2O (R00674, EC 4.2.1.20). Catalysed by tryptophan synthase alpha chain: ET445_11890; tryptophan synthase beta chain: trpB.
L-Arginine <=> Urea + L-Ornithine. L-Arginine + H2O <=> L-Ornithine + Urea (R00551, EC 3.5.3.1). Catalysed by arginase: ET445_15325.
Agmatine <=> N-Carbamoylputrescine. Agmatine + H2O <=> N-Carbamoylputrescine + Ammonia (R01416, EC 3.5.3.12). Catalysed by agmatine deiminase: ET445_05985.
Propanoyl-CoA <=> (S)-Methylmalonyl-CoA. ATP + Propanoyl-CoA + HCO3- <=> ADP + Orthophosphate + (S)-Methylmalonyl-CoA (R01859, EC 6.4.1.3). Catalysed by acetyl-CoA/propionyl-CoA/long-chain acyl-CoA carboxylase, biotin carboxylase, biotin carboxyl carrier protein: ET445_15975; propionyl-CoA/long-chain acyl-CoA carboxylase carboxyl transferase subunit: ET445_15940.
Prephenate <=> 3-(4-Hydroxyphenyl)pyruvate. Prephenate + NAD+ <=> 3-(4-Hydroxyphenyl)pyruvate + CO2 + NADH + H+ (R01728, EC 1.3.1.12). Catalysed by prephenate dehydrogenase: ET445_13980.
Isocitrate <=> Oxalosuccinate. Isocitrate + NADP+ <=> Oxalosuccinate + NADPH + H+ (R01899, EC 1.1.1.42). Catalysed by isocitrate dehydrogenase: ET445_07690.
Oxalosuccinate <=> 2-Oxoglutarate. Oxalosuccinate <=> 2-Oxoglutarate + CO2 (R00268, EC 1.1.1.42). Catalysed by isocitrate dehydrogenase: ET445_07690.
(S)-Malate <=> Oxaloacetate. (S)-Malate + Quinone <=> Oxaloacetate + Hydroquinone (R00361, EC 1.1.5.4). Catalysed by malate dehydrogenase (quinone): ET445_16675.
(S)-Malate <=> Fumarate. (S)-Malate <=> Fumarate + H2O (R01082, EC 4.2.1.2). Catalysed by fumarate hydratase, class II: ET445_09210.
D-Glucose 1-phosphate <=> alpha-D-Glucose 6-phosphate (R00959, EC 5.4.2.2). Catalysed by phosphoglucomutase: ET445_02460.
alpha-D-Glucose 6-phosphate <=> beta-D-Glucose 6-phosphate (R02739, EC 5.3.1.9). Catalysed by glucose-6-phosphate isomerase: ET445_05355, ET445_12020; glucose-6-phosphate isomerase, archaeal: ET445_10640.
beta-D-Glucose 6-phosphate <=> D-Glucono-1,5-lactone 6-phosphate. beta-D-Glucose 6-phosphate + NADP+ <=> D-Glucono-1,5-lactone 6-phosphate + NADPH + H+ (R02736, EC 1.1.1.363, 1.1.1.49). Catalysed by glucose-6-phosphate 1-dehydrogenase: ET445_12015.
D-Glucono-1,5-lactone 6-phosphate <=> 6-Phospho-D-gluconate. D-Glucono-1,5-lactone 6-phosphate + H2O <=> 6-Phospho-D-gluconate (R02035, EC 3.1.1.31). Catalysed by 6-phosphogluconolactonase: pgl (ET445_12005); 6-phosphogluconolactonase: ET445_08195.
6-Phospho-D-gluconate <=> D-Ribulose 5-phosphate. 6-Phospho-D-gluconate + NADP+ <=> D-Ribulose 5-phosphate + CO2 + NADPH + H+ (R01528, EC 1.1.1.44). Catalysed by 6-phosphogluconate dehydrogenase: gndA (ET445_08740).
6-Phospho-D-gluconate <=> D-Ribulose 5-phosphate. 6-Phospho-D-gluconate + NAD+ <=> D-Ribulose 5-phosphate + CO2 + NADH + H+ (R10221, EC 1.1.1.343). Catalysed by 6-phosphogluconate dehydrogenase: gndA.
beta-D-Glucose 6-phosphate <=> D-Glucono-1,5-lactone 6-phosphate. beta-D-Glucose 6-phosphate + NAD+ <=> D-Glucono-1,5-lactone 6-phosphate + NADH + H+ (R10907, EC 1.1.1.363). Catalysed by glucose-6-phosphate 1-dehydrogenase: ET445_12015.
alpha-D-Glucose 6-phosphate <=> beta-D-Fructose 6-phosphate (R02740, EC 5.3.1.9). Catalysed by glucose-6-phosphate isomerase: ET445_05355, ET445_12020; glucose-6-phosphate isomerase, archaeal: ET445_10640.
alpha-D-Glucose 6-phosphate <=> D-Fructose 6-phosphate (R13199, EC 5.3.1.9). Catalysed by glucose-6-phosphate isomerase: ET445_05355, ET445_12020; glucose-6-phosphate isomerase, archaeal: ET445_10640.
D-Glucose 1-phosphate <=> D-Glucose 6-phosphate (R08639, EC 5.4.2.2). Catalysed by phosphoglucomutase: ET445_02460.
D-Glucose 6-phosphate <=> D-Glucose. ATP + D-Glucose <=> ADP + D-Glucose 6-phosphate (R00299, EC 2.7.1.2). Catalysed by glucokinase: ET445_07720, ET445_07785, ET445_13480.
D-Glucono-1,5-lactone <=> D-Gluconic acid. D-Glucono-1,5-lactone + H2O <=> D-Gluconic acid (R01519, EC 3.1.1.17). Catalysed by gluconolactonase: ET445_08915.
D-Gluconic acid <=> 6-Phospho-D-gluconate. ATP + D-Gluconic acid <=> ADP + 6-Phospho-D-gluconate (R01737, EC 2.7.1.12). Catalysed by gluconokinase: ET445_08985.
D-Glucose 6-phosphate <=> D-Fructose 6-phosphate (R00771, EC 5.3.1.9). Catalysed by glucose-6-phosphate isomerase: ET445_05355, ET445_12020; glucose-6-phosphate isomerase, archaeal: ET445_10640.
1D-myo-Inositol 3-phosphate <=> myo-Inositol. 1D-myo-Inositol 3-phosphate + H2O <=> myo-Inositol + Orthophosphate (R01187, EC 3.1.3.25). Catalysed by myo-inositol-1(or 4)-monophosphatase: ET445_01785.
myo-Inositol <=> 2,4,6/3,5-Pentahydroxycyclohexanone. myo-Inositol + NAD+ <=> 2,4,6/3,5-Pentahydroxycyclohexanone + NADH + H+ (R01183, EC 1.1.1.18). Catalysed by myo-inositol 2-dehydrogenase / D-chiro-inositol 1-dehydrogenase: ET445_08895.
Starch <=> D-Glucose 1-phosphate. Starch + Orthophosphate <=> Amylose + D-Glucose 1-phosphate (R02111, EC 2.4.1.1). Catalysed by glycogen phosphorylase: ET445_11140.
alpha,alpha-Trehalose <=> D-Glucose. alpha,alpha-Trehalose + Orthophosphate <=> D-Glucose + beta-D-Glucose 1-phosphate (R02727, EC 2.4.1.64). Catalysed by alpha,alpha-trehalose phosphorylase: ET445_03775.
L-Homoserine <=> O-Succinyl-L-homoserine. Succinyl-CoA + L-Homoserine <=> CoA + O-Succinyl-L-homoserine (R01777, EC 2.3.1.46). Catalysed by homoserine O-acetyltransferase/O-succinyltransferase: ET445_15415.
O-Succinyl-L-homoserine <=> Succinate + L-Cystathionine. O-Succinyl-L-homoserine + L-Cysteine <=> L-Cystathionine + Succinate (R03260, EC 2.5.1.48). Catalysed by cystathionine gamma-synthase: ET445_00115, ET445_00880.
Succinate <=> Succinyl-CoA. ATP + Succinate + CoA <=> ADP + Orthophosphate + Succinyl-CoA (R00405, EC 6.2.1.5). Catalysed by succinyl-CoA synthetase alpha subunit: sucD (ET445_07575); succinyl-CoA synthetase beta subunit: ET445_07570.
Succinate <=> Fumarate. Quinone + Succinate <=> Hydroquinone + Fumarate (R02164, EC 1.3.5.1). Catalysed by succinate dehydrogenase flavoprotein subunit: ET445_00760, ET445_05345, ET445_16085; succinate dehydrogenase iron-sulfur subunit: ET445_05350, ET445_16090; succinate dehydrogenase cytochrome b subunit: ET445_05340, sdhC (ET445_16075); succinate dehydrogenase membrane anchor subunit: ET445_16080.
L-Threonine <=> Glycine. L-Threonine <=> Glycine + Acetaldehyde (R00751, EC 4.1.2.48). Catalysed by threonine aldolase: ET445_04760.
L-Threonine <=> 2-Oxobutanoate. L-Threonine <=> 2-Oxobutanoate + Ammonia (R00996, EC 4.3.1.19). Catalysed by threonine dehydratase: ET445_09170.
Penicillin <=> 6-Aminopenicillanate. Penicillin + H2O <=> Carboxylate + 6-Aminopenicillanate (R02170, EC 3.5.1.11). Catalysed by penicillin G amidase: ET445_09695.
Penicillin <=> Penicilloic acid. Penicillin + H2O <=> Penicilloic acid (R06363, EC 3.5.2.6). Catalysed by beta-lactamase class A: ET445_03115, ET445_09275.
Fe-coproporphyrin III <=> Coproporphyrin III. Fe-coproporphyrin III + 2 H+ <=> Coproporphyrin III + Fe2+ (R11329, EC 4.99.1.9). Catalysed by protoporphyrin/coproporphyrin ferrochelatase: ET445_03005.
Aminofructose 6-phosphate <=> Iminoerythrose 4-phosphate. Aminofructose 6-phosphate + D-Ribose 5-phosphate <=> Iminoerythrose 4-phosphate + Sedoheptulose 7-phosphate (R06590, EC 2.2.1.1). Catalysed by transketolase: ET445_12030.
AMP <=> ADP. ATP + AMP <=> 2 ADP (R00127, EC 2.7.4.3). Catalysed by adenylate kinase: ET445_07250.
IMP <=> 1-(5'-Phosphoribosyl)-5-formamido-4-imidazolecarboxamide. IMP + H2O <=> 1-(5'-Phosphoribosyl)-5-formamido-4-imidazolecarboxamide (R01127, EC 3.5.4.10). Catalysed by phosphoribosylaminoimidazolecarboxamide formyltransferase / IMP cyclohydrolase: purH (ET445_07620).
IMP <=> Xanthosine 5'-phosphate. IMP + NAD+ + H2O <=> Xanthosine 5'-phosphate + NADH + H+ (R01130, EC 1.1.1.205). Catalysed by IMP dehydrogenase: guaB (ET445_07435), ET445_07460.
Xanthosine 5'-phosphate <=> Xanthine. Xanthosine 5'-phosphate + Diphosphate <=> Xanthine + 5-Phospho-alpha-D-ribose 1-diphosphate (R02142, EC 2.4.2.8). Catalysed by hypoxanthine phosphoribosyltransferase: hpt (ET445_06680).
Xanthosine 5'-phosphate <=> Xanthosine. Xanthosine 5'-phosphate + H2O <=> Xanthosine + Orthophosphate (R02719, EC 3.1.3.5). Catalysed by 5'-nucleotidase: ET445_10420; 5'-nucleotidase: ET445_05095.
Sulfate <=> Adenylyl sulfate. ATP + Sulfate <=> Diphosphate + Adenylyl sulfate (R00529, EC 2.7.7.4). Catalysed by sulfate adenylyltransferase subunit 1: ET445_04525; sulfate adenylyltransferase subunit 2: cysD (ET445_04530).
Ethanol <=> Acetaldehyde. Ethanol + NAD+ <=> Acetaldehyde + NADH + H+ (R00754, EC 1.1.1.1). Catalysed by alcohol dehydrogenase, propanol-preferring: ET445_06525, ET445_13640.
5-Phosphoribosylamine <=> 5-Phospho-alpha-D-ribose 1-diphosphate. 5-Phosphoribosylamine + Diphosphate + L-Glutamate <=> L-Glutamine + 5-Phospho-alpha-D-ribose 1-diphosphate + H2O (R01072, EC 2.4.2.14). Catalysed by amidophosphoribosyltransferase: ET445_05535.
L-Leucine <=> 4-Methyl-2-oxopentanoate. L-Leucine + 2-Oxoglutarate <=> 4-Methyl-2-oxopentanoate + L-Glutamate (R01090, EC 2.6.1.42). Catalysed by branched-chain amino acid aminotransferase: ET445_10465.
Butanoyl-CoA <=> Crotonoyl-CoA. Butanoyl-CoA + FAD <=> FADH2 + Crotonoyl-CoA (R01175, EC 1.3.3.6, 1.3.8.7). Catalysed by acyl-CoA oxidase: ET445_06475; acyl-CoA dehydrogenase: ET445_01315.
alpha-D-Glucose <=> beta-D-Glucose (R01602, EC 5.1.3.3). Catalysed by aldose 1-epimerase: ET445_07880.
beta-D-Glucose <=> beta-D-Glucose 6-phosphate. ATP + beta-D-Glucose <=> ADP + beta-D-Glucose 6-phosphate (R01600, EC 2.7.1.2). Catalysed by glucokinase: ET445_07720, ET445_07785, ET445_13480.
beta-D-Glucose <=> beta-D-Glucose 6-phosphate. Polyphosphate + beta-D-Glucose <=> Polyphosphate + beta-D-Glucose 6-phosphate (R02187, EC 2.7.1.63). Catalysed by polyphosphate glucokinase: ET445_12830.
Apo-[acyl-carrier protein] <=> Acyl-carrier protein. CoA + Apo-[acyl-carrier protein] <=> Adenosine 3',5'-bisphosphate + Acyl-carrier protein (R01625, EC 2.7.8.7). Catalysed by holo-[acyl-carrier protein] synthase: ET445_07355.
alpha-D-Glucose <=> alpha-D-Glucose 6-phosphate. ATP + alpha-D-Glucose <=> ADP + alpha-D-Glucose 6-phosphate (R01786, EC 2.7.1.2). Catalysed by glucokinase: ET445_07720, ET445_07785, ET445_13480.
(S)-3-Hydroxybutanoyl-CoA <=> Acetoacetyl-CoA. (S)-3-Hydroxybutanoyl-CoA + NAD+ <=> Acetoacetyl-CoA + NADH + H+ (R01975, EC 1.1.1.35). Catalysed by 3-hydroxyacyl-CoA dehydrogenase: ET445_06035.
alpha-D-Glucose <=> alpha-D-Glucose 6-phosphate. Polyphosphate + alpha-D-Glucose <=> Polyphosphate + alpha-D-Glucose 6-phosphate (R02189, EC 2.7.1.63). Catalysed by polyphosphate glucokinase: ET445_12830.
N-Acetylornithine <=> N-Acetyl-L-glutamate 5-semialdehyde. N-Acetylornithine + 2-Oxoglutarate <=> N-Acetyl-L-glutamate 5-semialdehyde + L-Glutamate (R02283, EC 2.6.1.11). Catalysed by acetylornithine/N-succinyldiaminopimelate aminotransferase: ET445_14095.
Prunasin <=> Mandelonitrile. Prunasin + H2O <=> Mandelonitrile + D-Glucose (R02558, EC 3.2.1.21). Catalysed by beta-glucosidase: ET445_04470, ET445_06805; beta-glucosidase: ET445_01225, ET445_10975.
Long-chain alcohol <=> Wax ester. Long-chain acyl-CoA + Long-chain alcohol <=> CoA + Wax ester (R13459, EC 2.3.1.75). Catalysed by wax synthase / diacylglycerol O-acyltransferase: ET445_16490.
Prunasin <=> Amygdalin. Prunasin + D-Glucose <=> Amygdalin + H2O (R02985, EC 3.2.1.21). Catalysed by beta-glucosidase: ET445_04470, ET445_06805; beta-glucosidase: ET445_01225, ET445_10975.
(S)-3-Hydroxybutanoyl-CoA <=> Crotonoyl-CoA. (S)-3-Hydroxybutanoyl-CoA <=> Crotonoyl-CoA + H2O (R03026, EC 4.2.1.150). Catalysed by short-chain-enoyl-CoA hydratase: ET445_05765.
(S)-2-Methylbutanoyl-CoA <=> 2-Methylbut-2-enoyl-CoA. (S)-2-Methylbutanoyl-CoA + Acceptor <=> 2-Methylbut-2-enoyl-CoA + Reduced acceptor (R03172, EC 1.3.8.5, 1.3.8.7). Catalysed by acyl-CoA dehydrogenase: ET445_01315; short-chain 2-methylacyl-CoA dehydrogenase: ET445_14410.
Links (S)-2-Methylbutanoyl-CoA and CoA. (S)-2-Methylbutanoyl-CoA + Enzyme N6-(dihydrolipoyl)lysine <=> CoA + [Dihydrolipoyllysine-residue (2-methylpropanoyl)transferase] S-(2-methylbutanoyl)dihydrolipoyllysine (R03174, EC 2.3.1.168). Catalysed by 2-oxoisovalerate dehydrogenase E2 component (dihydrolipoyl transacylase): ET445_14445.
5-Phosphoribosylamine <=> 5'-Phosphoribosylglycinamide. ATP + 5-Phosphoribosylamine + Glycine <=> ADP + Orthophosphate + 5'-Phosphoribosylglycinamide (R04144, EC 6.3.4.13). Catalysed by phosphoribosylamine---glycine ligase: purD (ET445_05490).
5'-Phosphoribosylglycinamide <=> 5'-Phosphoribosyl-N-formylglycinamide. 10-Formyltetrahydrofolate + 5'-Phosphoribosylglycinamide <=> Tetrahydrofolate + 5'-Phosphoribosyl-N-formylglycinamide (R04325, EC 2.1.2.2). Catalysed by phosphoribosylglycinamide formyltransferase 1: ET445_07615.
5'-Phosphoribosyl-N-formylglycinamide <=> 2-(Formamido)-N1-(5'-phosphoribosyl)acetamidine. ATP + 5'-Phosphoribosyl-N-formylglycinamide + L-Glutamine + H2O <=> ADP + Orthophosphate + 2-(Formamido)-N1-(5'-phosphoribosyl)acetamidine + L-Glutamate (R04463, EC 6.3.5.3). Catalysed by phosphoribosylformylglycinamidine synthase subunit PurS: purS (ET445_05405); phosphoribosylformylglycinamidine synthase subunit PurL: purL (ET445_05330).
2-(Formamido)-N1-(5'-phosphoribosyl)acetamidine <=> Aminoimidazole ribotide. ATP + 2-(Formamido)-N1-(5'-phosphoribosyl)acetamidine <=> ADP + Orthophosphate + Aminoimidazole ribotide (R04208, EC 6.3.3.1). Catalysed by phosphoribosylformylglycinamidine cyclo-ligase: ET445_05560.
Aminoimidazole ribotide <=> 5-Carboxyamino-1-(5-phospho-D-ribosyl)imidazole. ATP + Aminoimidazole ribotide + HCO3- <=> ADP + Orthophosphate + 5-Carboxyamino-1-(5-phospho-D-ribosyl)imidazole (R07404, EC 6.3.4.18). Catalysed by 5-(carboxyamino)imidazole ribonucleotide synthase: ET445_15910.
5-Carboxyamino-1-(5-phospho-D-ribosyl)imidazole <=> 1-(5-Phospho-D-ribosyl)-5-amino-4-imidazolecarboxylate (R07405, EC 5.4.99.18). Catalysed by 5-(carboxyamino)imidazole ribonucleotide mutase: purE (ET445_15905).
1-(5-Phospho-D-ribosyl)-5-amino-4-imidazolecarboxylate <=> 1-(5'-Phosphoribosyl)-5-amino-4-(N-succinocarboxamide)-imidazole. ATP + 1-(5-Phospho-D-ribosyl)-5-amino-4-imidazolecarboxylate + L-Aspartate <=> ADP + Orthophosphate + 1-(5'-Phosphoribosyl)-5-amino-4-(N-succinocarboxamide)-imidazole (R04591, EC 6.3.2.6). Catalysed by phosphoribosylaminoimidazole-succinocarboxamide synthase: ET445_05445.
1-(5'-Phosphoribosyl)-5-amino-4-(N-succinocarboxamide)-imidazole <=> 1-(5'-Phosphoribosyl)-5-amino-4-imidazolecarboxamide. 1-(5'-Phosphoribosyl)-5-amino-4-(N-succinocarboxamide)-imidazole <=> Fumarate + 1-(5'-Phosphoribosyl)-5-amino-4-imidazolecarboxamide (R04559, EC 4.3.2.2). Catalysed by adenylosuccinate lyase: ET445_04265.
1-(5'-Phosphoribosyl)-5-amino-4-imidazolecarboxamide <=> 1-(5'-Phosphoribosyl)-5-formamido-4-imidazolecarboxamide. 10-Formyltetrahydrofolate + 1-(5'-Phosphoribosyl)-5-amino-4-imidazolecarboxamide <=> Tetrahydrofolate + 1-(5'-Phosphoribosyl)-5-formamido-4-imidazolecarboxamide (R04560, EC 2.1.2.3). Catalysed by phosphoribosylaminoimidazolecarboxamide formyltransferase / IMP cyclohydrolase: purH.
(2S,3S)-3-Hydroxy-2-methylbutanoyl-CoA <=> 2-Methylacetoacetyl-CoA. (2S,3S)-3-Hydroxy-2-methylbutanoyl-CoA + NAD+ <=> 2-Methylacetoacetyl-CoA + NADH + H+ (R04203, EC 1.1.1.35). Catalysed by 3-hydroxyacyl-CoA dehydrogenase: ET445_06035.
2-Octaprenyl-6-methoxy-1,4-benzoquinone <=> 2-Octaprenyl-3-methyl-6-methoxy-1,4-benzoquinone. 2-Octaprenyl-6-methoxy-1,4-benzoquinone + S-Adenosyl-L-methionine <=> 2-Octaprenyl-3-methyl-6-methoxy-1,4-benzoquinone + S-Adenosyl-L-homocysteine (R04990). Catalysed by demethylmenaquinone methyltransferase / 2-methoxy-6-polyprenyl-1,4-benzoquinol methylase: ET445_01850.
Very-long-chain acyl-CoA <=> Very-long-chain alpha-carboxyacyl-CoA. ATP + Very-long-chain acyl-CoA + HCO3- <=> ADP + Orthophosphate + Very-long-chain alpha-carboxyacyl-CoA (R13256, EC 6.4.1.-). Catalysed by acetyl-CoA/propionyl-CoA/long-chain acyl-CoA carboxylase, biotin carboxylase, biotin carboxyl carrier protein: ET445_15975; propionyl-CoA/long-chain acyl-CoA carboxylase carboxyl transferase subunit: ET445_15940.
UDP-glucose <=> D-Glucose 1-phosphate. UTP + D-Glucose 1-phosphate <=> Diphosphate + UDP-glucose (R00289, EC 2.7.7.9). Catalysed by UTP--glucose-1-phosphate uridylyltransferase: galU (ET445_08335).
Sucrose <=> D-Fructose. Sucrose + H2O <=> D-Fructose + D-Glucose (R00801, EC 3.2.1.20). Catalysed by alpha-glucosidase: ET445_01775, ET445_02235.
UDP-glucose <=> alpha,alpha'-Trehalose 6-phosphate. UDP-glucose + alpha-D-Glucose 6-phosphate <=> UDP + alpha,alpha'-Trehalose 6-phosphate (R02737, EC 2.4.1.15). Catalysed by trehalose 6-phosphate synthase/phosphatase: ET445_10395.
alpha,alpha'-Trehalose 6-phosphate <=> alpha,alpha-Trehalose. alpha,alpha'-Trehalose 6-phosphate + H2O <=> alpha,alpha-Trehalose + Orthophosphate (R02778, EC 3.1.3.12). Catalysed by trehalose 6-phosphate synthase/phosphatase: ET445_10395.
(S)-3-Methyl-2-oxopentanoic acid + Enzyme N6-(lipoyl)lysine <=> [Dihydrolipoyllysine-residue (2-methylpropanoyl)transferase] S-(2-methylbutanoyl)dihydrolipoyllysine + CO2 (R04225, EC 1.2.4.4). Catalysed by 2-oxoisovalerate dehydrogenase E1 component subunit alpha: pdhA (ET445_12230), pdhA (ET445_14455); 2-oxoisovalerate dehydrogenase E1 component subunit beta: ET445_12225, ET445_14450.
Enzyme N6-(dihydrolipoyl)lysine + NAD+ <=> Enzyme N6-(lipoyl)lysine + NADH + H+ (R07618, EC 1.8.1.4). Catalysed by dihydrolipoyl dehydrogenase: lpdA.

This pathway is Biosynthesis of secondary metabolites - Agromyces protaetiae.
KEGG pathway agf01110

Modules complete in this genome
Valine/isoleucine biosynthesis, pyruvate => valine / 2-oxobutanoate => isoleucine (M00019)
Cysteine biosynthesis, serine => cysteine (M00021)
Histidine biosynthesis, PRPP => histidine (M00026)
Pantothenate biosynthesis, valine/L-aspartate => pantothenate (M00119)
Threonine biosynthesis, aspartate => homoserine => threonine (M00018)
dTDP-L-Rha biosynthesis, Glc-1P => dTDP-L-Rha (M00793)

Related pathways
Glycolysis / Gluconeogenesis; Citrate cycle (TCA cycle); Pentose phosphate pathway; Ascorbate and aldarate metabolism; Ubiquinone and other terpenoid-quinone biosynthesis; Arginine biosynthesis; Purine metabolism; Alanine, aspartate and glutamate metabolism; Glycine, serine and threonine metabolism; Monobactam biosynthesis; Cysteine and methionine metabolism; Valine, leucine and isoleucine degradation; Valine, leucine and isoleucine biosynthesis; Lysine biosynthesis; Penicillin and cephalosporin biosynthesis; Carbapenem biosynthesis; Histidine metabolism; Tryptophan metabolism; Phenylalanine, tyrosine and tryptophan biosynthesis; Novobiocin biosynthesis; Cyanoamino acid metabolism; Starch and sucrose metabolism; Streptomycin biosynthesis; Polyketide sugar unit biosynthesis; Acarbose and validamycin biosynthesis; Glycerophospholipid metabolism; alpha-Linolenic acid metabolism; Glyoxylate and dicarboxylate metabolism; Butanoate metabolism; Riboflavin metabolism; Pantothenate and CoA biosynthesis; Porphyrin metabolism; Terpenoid backbone biosynthesis; Biosynthesis of various plant secondary metabolites
